Galactose metabolism - Streptococcus salivarius JIM8777
KEGG pathway stj00052
Organism: Streptococcus salivarius JIM8777 (Prokaryotes > Bacteria > Bacilli > Streptococcus)
Projected from a reference pathway through KEGG orthologs, so not all of it need apply to this organism.
Only part of this genome's gene assignments is listed here.
Class: Metabolism > Carbohydrate metabolism

Galactose degradation, Leloir pathway, galactose => alpha-D-glucose-1P (module M00632, complete in this genome)
(1) D-Galactose <=> alpha-D-Galactose (R10619, EC 5.1.3.3). Catalysed by aldose 1-epimerase: galM (SALIVA_1401).
(2) alpha-D-Galactose => alpha-D-Galactose 1-phosphate. ATP + alpha-D-Galactose <=> ADP + alpha-D-Galactose 1-phosphate (R01092, EC 2.7.1.6). Catalysed by galactokinase: galK (SALIVA_1404).
(3) alpha-D-Galactose 1-phosphate + UDP-glucose <=> UDP-alpha-D-galactose + D-Glucose 1-phosphate. UDP-glucose + alpha-D-Galactose 1-phosphate <=> D-Glucose 1-phosphate + UDP-alpha-D-galactose (R00955, EC 2.7.7.12). Catalysed by UDPglucose--hexose-1-phosphate uridylyltransferase: galT (SALIVA_1403).
(4) UDP-alpha-D-galactose <=> UDP-glucose. UDP-glucose <=> UDP-alpha-D-galactose (R00291, EC 5.1.3.2). Catalysed by UDP-glucose 4-epimerase: galE (SALIVA_0976), SALIVA_1402.

Further reactions
* UDP-alpha-D-galactose <=> UDP-alpha-D-galactofuranose (R00505, EC 5.4.99.9). Catalysed by UDP-galactopyranose mutase: glf (SALIVA_1045).
* D-Tagatose 6-phosphate <=> D-Tagatose 1,6-bisphosphate. D-Tagatose 6-phosphate + ATP <=> D-Tagatose 1,6-bisphosphate + ADP (R03236, EC 2.7.1.11). Catalysed by 6-phosphofructokinase 1: pfkA (SALIVA_0891).
* D-Tagatose 6-phosphate <=> D-Tagatose 1,6-bisphosphate. CTP + D-Tagatose 6-phosphate <=> CDP + D-Tagatose 1,6-bisphosphate (R03237, EC 2.7.1.11). Catalysed by 6-phosphofructokinase 1: pfkA.
* D-Tagatose 6-phosphate <=> D-Tagatose 1,6-bisphosphate. UTP + D-Tagatose 6-phosphate <=> UDP + D-Tagatose 1,6-bisphosphate (R03238, EC 2.7.1.11). Catalysed by 6-phosphofructokinase 1: pfkA.
* D-Tagatose 6-phosphate <=> D-Tagatose 1,6-bisphosphate. ITP + D-Tagatose 6-phosphate <=> IDP + D-Tagatose 1,6-bisphosphate (R03239, EC 2.7.1.11). Catalysed by 6-phosphofructokinase 1: pfkA.
* Lactose => alpha-D-Glucose + D-Galactose. Lactose + H2O <=> alpha-D-Glucose + D-Galactose (R01678, EC 3.2.1.23). Catalysed by beta-galactosidase: lacZ (SALIVA_1399).
* alpha-D-Glucose <=> alpha-D-Glucose 6-phosphate. ATP + alpha-D-Glucose <=> ADP + alpha-D-Glucose 6-phosphate (R01786, EC 2.7.1.2). Catalysed by glucokinase: glcK (SALIVA_0781).
* Galactan => D-Galactose. Galactan + H2O <=> D-Galactose + Galactan (R01105, EC 3.2.1.23). Catalysed by beta-galactosidase: lacZ.
* Sucrose => D-Glucose + D-Fructose. Sucrose + H2O <=> D-Fructose + D-Glucose (R00801, EC 3.2.1.26). Catalysed by beta-fructofuranosidase: scrB (SALIVA_1805).
* Raffinose => Melibiose. Raffinose + H2O <=> Melibiose + D-Fructose (R02410, EC 3.2.1.26). Catalysed by beta-fructofuranosidase: scrB.
* Stachyose => D-Gal alpha 1->6D-Gal alpha 1->6D-Glucose. Stachyose + H2O <=> D-Gal alpha 1->6D-Gal alpha 1->6D-Glucose + D-Fructose (R03635, EC 3.2.1.26). Catalysed by beta-fructofuranosidase: scrB.
* D-Glucose 1-phosphate <=> UDP-glucose. UTP + D-Glucose 1-phosphate <=> Diphosphate + UDP-glucose (R00289, EC 2.7.7.9). Catalysed by UTP--glucose-1-phosphate uridylyltransferase: galU (SALIVA_1903).
* D-Glucose 1-phosphate <=> alpha-D-Glucose 6-phosphate (R00959, EC 5.4.2.2). Catalysed by phosphoglucomutase: pgmA (SALIVA_1246).

Modules complete in this genome
* Galactose degradation, Leloir pathway, galactose => alpha-D-glucose-1P (M00632)
* UDP-Gal biosynthesis, Gal => UDP-Gal (M00554)
* UDP-Galf biosynthesis, UDP-Glc => UDP-Galf (M01004)
